Path2Models BMID000000141519: Cyanoamino acid metabolism
Organism: Escherichia coli O103:H2 (strain 12009 / EHEC)
10 reactions and 14 genes.
The model assigns no subsystems; reactions are grouped by the KEGG pathway of their KEGG reaction, so a group may be only a fragment of its pathway. Arrows are two-way because the pipeline did not curate directions.

reaction | equation | compartment | EC | gene rule | PMID
5,10-Methylenetetrahydrofolate:glycine hydroxymethyltransferase | (6R)-5,10-methylenetetrahydrofolate + H2O + glycine <=> L-serine + (6S)-5,6,7,8-tetrahydrofolate | intracellular | 2.1.2.1 | ECO103_3072 or ECO103_3481 or MetaCyc_GJA9_3171_MONOMER | -
(5-Glutamyl)-peptide:amino-acid 5-glutamyltransferase | H2O + gamma-Glutamyl-beta-cyanoalanine <=> H(+) + 3-cyano-L-alaninate + L-glutamate | intracellular | 2.3.2.2 | ECO103_4167 | -
gamma-Glutamyl-beta-aminopropiononitrile amidohydrolase | H2O + gamma-glutamyl-beta-aminopropiononitrile <=> β-aminopropionitrile + L-glutamate | intracellular | 2.3.2.2 | ECO103_4167 | -
RXN-5341.c | H2O + linamarin <=> beta-D-glucose + 2-hydroxy-2-methylpropanenitrile | intracellular | 3.2.1.21 | ECO103_2608 | -
RXN-9674.c | beta-D-glucose + (2R)-2-hydroxy-2-methylbutanenitrile <=> lotaustralin + H2O | intracellular | 3.2.1.21 | ECO103_2608 | -
RXN-9588.c | H2O + dhurrin <=> beta-D-glucose + (S)-4-hydroxymandelonitrile | intracellular | 3.2.1.-, 3.2.1.21 | ECO103_2608 | -
amygdalin beta-glucosidase | H2O + (R)-amygdalin <=> (R)-prunasin + D-glucopyranose | intracellular | 3.2.1.117, 3.2.1.21 | ECO103_2608 | -
(R)-Prunasin beta-D-glucohydrolase | H2O + (R)-prunasin <=> mandelonitrile + D-glucopyranose | intracellular | 3.2.1.118, 3.2.1.21 | ECO103_2608 | -
L-aspartate:ammonia ligase (AMP-forming) | H(+) + diphosphate(3-) + AMP + L-asparagine zwitterion <=> NH4(+) + ATP + L-aspartate(1-) | intracellular | 6.3.1.1, 6.3.5.4 | ECO103_4414 or ECO103_0670 or ECO103_1961 or ECO103_3540 or MetaCyc_GJA9_691_MONOMER or MetaCyc_GJA9_4579_MONOMER | -
L-Asparagine amidohydrolase | NH4(+) + L-aspartate(1-) <=> L-asparagine zwitterion + H2O | intracellular | 3.5.1.1, 3.5.1.38, 3.5.5.4 | ECO103_1961 or ECO103_3540 or ECO103_0670 or ECO103_4414 or MetaCyc_GJA9_901_MONOMER or MetaCyc_GJA9_2012_MONOMER or MetaCyc_GJA9_3666_MONOMER | -

Genes: ECO103_4414, ECO103_0670, ECO103_1961, ECO103_3540, MetaCyc_GJA9_691_MONOMER, MetaCyc_GJA9_4579_MONOMER, MetaCyc_GJA9_901_MONOMER, MetaCyc_GJA9_2012_MONOMER, MetaCyc_GJA9_3666_MONOMER, ECO103_3072, ECO103_3481, MetaCyc_GJA9_3171_MONOMER, ECO103_4167, ECO103_2608